Listeria_monocytogenes_Finland_1988 (opencobra/cobratoolbox): Cholesterol metabolism
Organism: Listeria monocytogenes
4 reactions and 6 genes.

reaction | equation | compartment | EC | gene rule | PMID
DMATT: Dimethylallyltranstransferase | Dimethylallyl diphosphate + Isopentenyl diphosphate -> Geranyl diphosphate + Diphosphate | cytosol | 2.5.1.1 | 393127.9.peg.1369 | -
GRTT: Geranyltranstransferase | Geranyl diphosphate + Isopentenyl diphosphate -> Farnesyl diphosphate + Diphosphate | cytosol | 2.5.1.10 | 393127.9.peg.1369 | -
FRTT: Farnesyltranstransferase | Farnesyl diphosphate + Isopentenyl diphosphate -> 2-trans,6-trans,10-trans-geranylgeranyl diphosphate(3-) + Diphosphate | cytosol | 2.5.1.29 | (393127.9.peg.2611 or 393127.9.peg.1949) or (393127.9.peg.2612 or 393127.9.peg.1947) | -
FT: Farnesyltranstransferase (Trans, Trans, Cis-Geranylgeranyl Diphosphate-Generating) | Farnesyl diphosphate + Isopentenyl diphosphate -> Diphosphate + trans,trans,cis-Geranylgeranyl diphosphate | cytosol | 2.5.1.- | 393127.9.peg.1321 | -

Genes: 393127.9.peg.1369, 393127.9.peg.2611, 393127.9.peg.1949, 393127.9.peg.2612, 393127.9.peg.1947, 393127.9.peg.1321